Pathway: Lysine degradation - Polaromonas sp. Pch-P
KEGG pathway poo00310
Organism: Polaromonas sp. Pch-P (Prokaryotes > Bacteria > Betaproteobacteria > Polaromonas)
Genes are placed on KEGG's reference pathway by orthology. The organism may not use every step.
Class: Metabolism > Amino acid metabolism

[Reactions]
  5-Oxopentanoate <=> Glutarate. 5-Oxopentanoate + NAD+ + H2O <=> Glutarate + NADH + H+ (R02401, EC 1.2.1.20). Catalysed by succinate-semialdehyde dehydrogenase / glutarate-semialdehyde dehydrogenase: F7R28_10225.
  Glutarate => Glutaryl-CoA. Glutarate + Succinyl-CoA <=> Glutaryl-CoA + Succinate (R13035, EC 2.8.3.-). Catalysed by glutaryl-CoA transferase: F7R28_04075.
  Glutaryl-CoA => Crotonoyl-CoA. Glutaryl-CoA + Electron-transferring flavoprotein <=> Crotonoyl-CoA + Reduced electron-transferring flavoprotein + CO2 (R02488, EC 1.3.8.6). Catalysed by glutaryl-CoA dehydrogenase: F7R28_08755.
  Crotonoyl-CoA => (S)-3-Hydroxybutanoyl-CoA. (S)-3-Hydroxybutanoyl-CoA <=> Crotonoyl-CoA + H2O (R03026, EC 4.2.1.17). Catalysed by enoyl-CoA hydratase: F7R28_06765; 3-hydroxyacyl-CoA dehydrogenase / enoyl-CoA hydratase / 3-hydroxybutyryl-CoA epimerase: F7R28_12675.
  (S)-3-Hydroxybutanoyl-CoA <=> Acetoacetyl-CoA. (S)-3-Hydroxybutanoyl-CoA + NAD+ <=> Acetoacetyl-CoA + NADH + H+ (R01975, EC 1.1.1.35). Catalysed by 3-hydroxyacyl-CoA dehydrogenase / enoyl-CoA hydratase / 3-hydroxybutyryl-CoA epimerase: F7R28_12675.
  Acetoacetyl-CoA => Acetyl-CoA. 2 Acetyl-CoA <=> CoA + Acetoacetyl-CoA (R00238, EC 2.3.1.9). Catalysed by acetyl-CoA C-acetyltransferase: F7R28_00185, F7R28_11065, F7R28_12680.
  Delta1-Piperideine-2-carboxylate => L-Pipecolate. L-Pipecolate + NADP+ <=> Delta1-Piperideine-2-carboxylate + NADPH + H+ (R02203, EC 1.5.1.1). Catalysed by 1-piperideine-2-carboxylate/1-pyrroline-2-carboxylate reductase [NAD(P)H]: F7R28_08365.
  L-2-Aminoadipate 6-semialdehyde <=> L-2-Aminoadipate (R13037). Catalysed by L-aminoadipate-semialdehyde dehydrogenase: F7R28_06140.
  [Dihydrolipoyllysine-residue succinyltransferase] S-glutaryldihydrolipoyllysine => Glutaryl-CoA. Glutaryl-CoA + Enzyme N6-(dihydrolipoyl)lysine <=> CoA + [Dihydrolipoyllysine-residue succinyltransferase] S-glutaryldihydrolipoyllysine (R02571, EC 2.3.1.61). Catalysed by 2-oxoglutarate dehydrogenase E2 component (dihydrolipoamide succinyltransferase): odhB (F7R28_12455).
  Enzyme N6-(dihydrolipoyl)lysine => Enzyme N6-(lipoyl)lysine. Enzyme N6-(dihydrolipoyl)lysine + NAD+ <=> Enzyme N6-(lipoyl)lysine + NADH + H+ (R07618, EC 1.8.1.4). Catalysed by dihydrolipoyl dehydrogenase: lpdA (F7R28_12130), lpdA (F7R28_12460).
  D-Lysine <=> 6-Amino-2-oxohexanoate. D-Lysine + 2-Oxo acid <=> 6-Amino-2-oxohexanoate + D-Amino acid (R02851, EC 2.6.1.21). Catalysed by D-alanine transaminase: F7R28_04335.
  Delta1-Piperideine-2-carboxylate => L-Pipecolate. L-Pipecolate + NAD+ <=> Delta1-Piperideine-2-carboxylate + NADH + H+ (R02201, EC 1.5.1.1). Catalysed by 1-piperideine-2-carboxylate/1-pyrroline-2-carboxylate reductase [NAD(P)H]: F7R28_08365.
  4-Trimethylammoniobutanal => 4-Trimethylammoniobutanoate. 4-Trimethylammoniobutanal + NAD+ + H2O <=> 4-Trimethylammoniobutanoate + NADH + H+ (R03283, EC 1.2.1.3). Catalysed by aldehyde dehydrogenase (NAD+): F7R28_14095, F7R28_14905.
